AGORA2 Escherichia coli SWW33: Pyrimidine synthesis
Organism: Escherichia coli SWW33
23 reactions and 17 genes.

1. Carbamoyl-Phosphate Synthase (Glutamine-Hydrolysing) (CBPS), EC 6.3.5.5
   2 ATP + L-glutamine + H2O + Bicarbonate → 2 ADP + Carbamoyl phosphate + L-glutamate + 2 H+ + phosphate  (cytosol)
   Genes: 1235805.3.4159_1.peg or 1235805.3.4160_4.peg

2. aspartate carbamoyltransferase (ASPCT), EC 2.1.3.2
   L-aspartate + Carbamoyl phosphate → N-Carbamoyl-L-aspartate + H+ + phosphate  (cytosol)
   Genes: 1235805.3.3681_5.peg

3. Dihydroorotase (DHORTS), EC 3.5.2.3
   (S)-dihydroorotate + H2O ⇌ N-Carbamoyl-L-aspartate + H+  (cytosol)
   Genes: 1235805.3.811_6.peg

4. CTP Synthase (Glutamine) (CTPS2), EC 6.3.4.2
   ATP + L-glutamine + H2O + UTP → ADP + CTP + L-glutamate + 2 H+ + phosphate  (cytosol)
   Genes: 1235805.3.2920_19.peg

5. dihydoorotic acid dehydrogenase (quinone8) (DHORD2), EC 1.3.5.2
   (S)-dihydroorotate + Ubiquinone-8 → Orotate + Ubiquinol-8  (cytosol)
   Genes: 1235805.3.695_7.peg

6. Orotidine-5-phosphate pyrophosphate phosphoribosyltransferase (OROTPT), EC 2.4.2.10
   Orotate + 5-Phospho-alpha-D-ribose 1-diphosphate → Orotidine 5-phosphate + Diphosphate  (cytosol)
   Genes: 1235805.3.3243_13.peg

7. Orotidine-5-Phosphate Decarboxylase (OMPDC), EC 4.1.1.23
   H+ + Orotidine 5-phosphate → CO2 + UMP  (cytosol)
   Genes: 1235805.3.1016_14.peg

8. dihydroorotic acid (menaquinone-8) (DHORD5), EC 1.3.5.2
   (S)-dihydroorotate + Menaquinone 8 → Menaquinol 8 + Orotate  (cytosol)
   Genes: 1235805.3.695_7.peg

9. Uridine Kinase (ATP:Uridine) (URIK1), EC 2.7.1.213, 2.7.1.48
   ATP + Uridine → ADP + H+ + UMP  (cytosol)
   Genes: C827_RS13685

10. cytidine kinase (dCTP:Cytidine) (URIK10), EC 2.7.1.48
   Cytidine + dCTP → CMP + dCDP + H+  (cytosol)
   Genes: C827_RS13685

11. cytidine kinase (dUTP:Cytidine) (URIK11), EC 2.7.1.48
   Cytidine + dUTP → CMP + dUDP + H+  (cytosol)
   Genes: C827_RS13685

12. cytidine kinase (dATP:Cytidine) (URIK12), EC 2.7.1.48
   Cytidine + dATP → CMP + dADP + H+  (cytosol)
   Genes: C827_RS13685

13. cytidine kinase (dGTP:Cytidine) (URIK13), EC 2.7.1.48
   Cytidine + dGTP → CMP + dGDP + H+  (cytosol)
   Genes: C827_RS13685

14. cytidine kinase (dTTP:Cytidine) (URIK14), EC 2.7.1.48
   Cytidine + dTTP → CMP + dTDP + H+  (cytosol)
   Genes: C827_RS13685

15. uridine kinase (GTP:Uridine) (URIK2), EC 2.7.1.48
   GTP + Uridine → GDP + H+ + UMP  (cytosol)
   Genes: C827_RS13685

16. uridine kinase (ITP:Uridine) (URIK3), EC 2.7.1.48
   ITP(3-) + Uridine → H+ + IDP(3-) + UMP  (cytosol)
   Genes: C827_RS13685

17. uridine kinase (UTP:Uridine) (URIK4), EC 2.7.1.48
   Uridine + UTP → H+ + UDP + UMP  (cytosol)
   Genes: C827_RS13685

18. uridine kinase (dCTP:Uridine) (URIK5), EC 2.7.1.48
   dCTP + Uridine → dCDP + H+ + UMP  (cytosol)
   Genes: C827_RS13685

19. uridine kinase (dUTP:Uridine) (URIK6), EC 2.7.1.48
   dUTP + Uridine → dUDP + H+ + UMP  (cytosol)
   Genes: C827_RS13685

20. uridine kinase (dATP:Uridine) (URIK7), EC 2.7.1.48
   dATP + Uridine → dADP + H+ + UMP  (cytosol)
   Genes: C827_RS13685

21. uridine kinase (dGTP:Uridine) (URIK8), EC 2.7.1.48
   dGTP + Uridine → dGDP + H+ + UMP  (cytosol)
   Genes: C827_RS13685

22. uridine kinase (dTTP:Uridine) (URIK9), EC 2.7.1.48
   dTTP + Uridine → dTDP + H+ + UMP  (cytosol)
   Genes: C827_RS13685

23. yUMP synthetase (YUMPS), EC 4.2.1.70
   alpha-D-Ribose 5-phosphate + uracil ⇌ H2O + Pseudouridine 5-phosphate  (cytosol)
   Genes: (C827_RS12300 and C827_RS10590) or (C827_RS17980 and C827_RS18225 and C827_RS02440 and C827_RS12950 and C827_RS17445 and C827_RS07325)

Genes: 1235805.3.3681_5.peg, 1235805.3.4159_1.peg, 1235805.3.4160_4.peg, 1235805.3.2920_19.peg, 1235805.3.695_7.peg, 1235805.3.811_6.peg, 1235805.3.1016_14.peg, 1235805.3.3243_13.peg, C827_RS13685, C827_RS12300, C827_RS10590, C827_RS17980, C827_RS18225, C827_RS02440, C827_RS12950, C827_RS17445, C827_RS07325